Primary bile acid biosynthesis in Listeria monocytogenes SLCC2372
Subsystem of Path2Models BMID000000142581, a genome-scale metabolic model of Listeria monocytogenes SLCC2372. It holds 2 reactions and 2 genes.
The model assigns no subsystems; reactions are grouped by the KEGG pathway of their KEGG reaction, so a group may be only a fragment of its pathway. Arrows are two-way because the pipeline did not curate directions.

- glycocholate + H2O ⇌ glycine + cholate in the intracellular. Glycocholate amidohydrolase (EC 3.5.1.24), encoded by LMOSLCC2372_0450 or LMOSLCC2372_2133.
- H2O + Taurocholate ⇌ taurine + cholate in the intracellular. Taurocholate amidohydrolase (EC 3.5.1.24), encoded by LMOSLCC2372_0450 or LMOSLCC2372_2133.